One subsystem of EMBL GEMs Leptotrichia wadei DSM 19758, a genome-scale metabolic model of Leptotrichia wadei DSM 19758: 9 reactions and 10 genes.
The model file names no subsystems; reactions are grouped by the subsystem or pathway that their identifiers have in BiGG, VMH, KEGG or MetaCyc, so a group may be only a fragment of its pathway.

reaction | equation | compartment | EC | gene rule | PMID
1-(5-phosphoribosyl)-5-[(5-phosphoribosylamino)methylideneamino)imidazole-4-carboxamide isomerase | 1-(5-Phosphoribosyl)-5-[(5-phosphoribosylamino)methylideneamino]imidazole-4-carboxamide <=> 5-[(5-phospho-1-deoxyribulos-1-ylamino)methylideneamino]-1-(5-phosphoribosyl)imidazole-4-carboxamide | cytosol | 5.3.1.16 | hisA [WP_018497999_1] | -
Imidazole-glycerol-3-phosphate synthase | L-Glutamine + 5-[(5-phospho-1-deoxyribulos-1-ylamino)methylideneamino]-1-(5-phosphoribosyl)imidazole-4-carboxamide => 5-Amino-1-(5-Phospho-D-ribosyl)imidazole-4-carboxamide + D-erythro-1-(Imidazol-4-yl)glycerol 3-phosphate + L-Glutamate + H+ | cytosol | 4.1.3.- | hisF [WP_018497998_1] and hisH [WP_018498001_1] | -
Imidazoleglycerol-phosphate dehydratase | D-erythro-1-(Imidazol-4-yl)glycerol 3-phosphate => H2O + 3-(Imidazol-4-yl)-2-oxopropyl phosphate | cytosol | 4.2.1.19 | hisB [WP_018498006_1] | -
Histidinol-phosphate transaminase | L-Glutamate + 3-(Imidazol-4-yl)-2-oxopropyl phosphate => 2-Oxoglutarate + L-Histidinol phosphate | cytosol | 2.6.1.9 | hisC [WP_018498008_1] | -
Histidinol-phosphatase | H2O + L-Histidinol phosphate => L-Histidinol + Phosphate | cytosol | 3.1.3.15 | hisJ [WP_018497995_1] | -
Histidinol dehydrogenase | H2O + L-Histidinol + 2 NAD+ => 3 H+ + L-Histidine + 2 NADH | cytosol | 1.1.1.23 | hisD [WP_018498012_1] | -
Phosphoribosylpyrophosphate synthetase | ATP + Alpha-D-Ribose 5-phosphate <=> AMP + H+ + 5-Phospho-alpha-D-ribose 1-diphosphate | cytosol | 2.7.6.1 | FVE73_RS01765 [WP_026239107_1] | -
ATP phosphoribosyltransferase | ATP + 5-Phospho-alpha-D-ribose 1-diphosphate => Diphosphate + 1-(5-Phosphoribosyl)-ATP | cytosol | 2.4.2.17 | hisG [WP_018498013_1] | -
Phosphoribosyl-ATP pyrophosphatase | H2O + 1-(5-Phosphoribosyl)-ATP => H+ + Diphosphate + 1-(5-Phosphoribosyl)-AMP | cytosol | 3.6.1.31 | hisIE [WP_018497996_1] | -

Subsystem: Histidine metabolism